EMBL GEMs Enterococcus cecorum SA3: Lipopolysaccharide Biosynthesis / Recycling
Organism: Enterococcus cecorum SA3
4 reactions.
The model file names no subsystems; reactions are grouped by the subsystem or pathway that their identifiers have in BiGG, VMH, KEGG or MetaCyc, so a group may be only a fragment of its pathway.

1. Galactosyltransferase LPS O antigen biosynthesis (OGLT)
   Undecaprenyl phosphate + UDPgalactose => UMP + Undecaprenyl-diphosphate-galactose  (cytosol)

2. Rhamnosyl transferase LPS O antigen biosynthesis (ORLT)
   DTDP-L-rhamnose + Undecaprenyl-diphosphate-galactose => DTDP + H+ + Undecaprenyl-diphosphate-galactose-rhamnose  (cytosol)

3. Mannosyl transferase LPS O antigen biosynthesis (OMLT)
   GDP-D-mannose + Undecaprenyl-diphosphate-galactose-rhamnose => GDP + H+ + Undecaprenyl-diphosphate-galactose-rhamnose-mannose  (cytosol)

4. Abequosyl transferase LPS O antigen biosynthesis (OALT)
   Undecaprenyl-diphosphate-galactose-rhamnose-mannose + CDP-abequose => CDP + H+ + Undecaprenyl diphosphate galactose-rhamnose-mannose-abequose  (cytosol)